pyruvate fermentation to hexanol (engineered) in Ligilactobacillus salivarius UCC118
Subsystem of Generated by homology with MetaCyc database (JunGeng/Microbiota-D3), a genome-scale metabolic model of Ligilactobacillus salivarius UCC118. It holds 3 reactions and 2 genes.

reaction | equation | compartment | EC | gene rule | PMID
ACETYL-COA-ACETYLTRANSFER-RXN: acetyl-CoA C-acetyltransferase;acetoacetyl-CoA thiolase;acetyl-CoA acetyltransferase;acetoacetyl-CoA beta-ketothiolase | 2 acetyl-CoA ⇌ acetoacetyl-CoA + CoA | system | 2.3.1.9 | YP_535122.1 | -
RXN-12568: hexanal dehydrogenase | hexanoyl-CoA + NADH-P-OR-NOP + H+ → CoA + 1-hexanal + NAD(P)+ | system | - | YP_536790.1 | 21707101
HEXANOL-RXN: hexanol dehydrogenase | 1-hexanal + NADH + H+ → 1-hexanol + NAD+ | system | - | YP_536790.1 | -